Geraniol degradation in Ligilactobacillus ruminis DSM 20403 = NBRC 102161
Subsystem of Lactobacillus ruminis DSM 20403 = NBRC 102161 (Tjmoutinho/Lactobacillus), a genome-scale metabolic model of Ligilactobacillus ruminis DSM 20403 = NBRC 102161. It holds 3 reactions and 1 gene.
The model file names no subsystems; reactions are grouped by the subsystem or pathway that their identifiers have in BiGG, VMH, KEGG or MetaCyc, so a group may be only a fragment of its pathway.

- H2O + NAD + Geranial <-> NADH + 2 H+ + Geranic acid in the cytosol. rxn07875 (EC 1.2.1.-, 1.2.1.86), encoded by 1423798_._4_._peg_._131.
- H2O + NAD + (R)-(+)-Citronellal <-> NADH + 2 H+ + Citronellate in the cytosol. rxn07876 (EC 1.2.1.-), encoded by 1423798_._4_._peg_._131.
- H2O + NAD + (S)-(-)-Citronellal <-> NADH + 2 H+ + Citronellate in the cytosol. rxn07885 (EC 1.2.1.-), encoded by 1423798_._4_._peg_._131.